CDP-4-dehydro-3,6-dideoxy-D-glucose biosynthesis in Methanosphaera stadtmanae DSM 3091
Subsystem of Generated by homology with MetaCyc database (JunGeng/Microbiota-D3), a genome-scale metabolic model of Methanosphaera stadtmanae DSM 3091. It holds 3 reactions and 3 genes.

reaction | equation | compartment | EC | gene rule | PMID
alpha-D-glucose-1-phosphate cytidylyltransferase | CTP + alpha-D-glucopyranose 1-phosphate + H+ <=> CDP-alpha-D-glucose + diphosphate | system | 2.7.7.33 | rfbF | -
CDP-D-glucose-4,6-dehydratase | CDP-alpha-D-glucose => CDP-4-dehydro-6-deoxy-alpha-D-glucose + H2O | system | 4.2.1.45 | rfbG | -
CDP-4-dehydro-6-deoxyglucose reductase | CDP-4-dehydro-6-deoxy-alpha-D-glucose + NADH-P-OR-NOP + H+ => CDP-4-dehydro-3,6-dideoxy-alpha-D-glucose + NAD(P)+ + H2O | system | 1.17.1.1 | rfbH | -